One subsystem of ccme_p (ZOROLOLO/Chroococcidiopsis_GEM), a genome-scale metabolic model of an organism or community that the file does not name: 8 reactions and 9 genes.

1. hydrogen-carbonate:L-glutamine amido-ligase (ADP-forming, carbamate-phosphorylating), EC 6.3.5.5
   H2O + 2 ATP + H2CO3 + L-Glutamine => Phosphate + 2 H+ + 2 ADP + Carbamoylphosphate + L-Glutamate  (cytosol)
   Genes: NZ_CP083761_1_1087 and NZ_CP083761_1_1668

2. Acetyl-CoA:L-glutamate N-acetyltransferase, EC 2.3.1.1
   Acetyl-CoA + L-Glutamate => H+ + CoA + N-Acetyl-L-glutamate  (cytosol)
   Genes: NZ_CP083761_1_1728 or NZ_CP083761_1_2014

3. ATP:N-acetyl-L-glutamate 5-phosphotransferase, EC 2.7.2.8
   ATP + N-Acetyl-L-glutamate <=> ADP + n-acetylglutamyl-phosphate  (cytosol)
   Genes: NZ_CP083761_1_3711

4. N-acetyl-L-glutamate-5-semialdehyde:NADP+ 5-oxidoreductase (phosphrylating), EC 1.2.1.38
   Phosphate + NADP + 2-Acetamido-5-oxopentanoate <=> H+ + NADPH + n-acetylglutamyl-phosphate  (cytosol)
   Genes: NZ_CP083761_1_2330

5. N2-Acetyl-L-ornithine:2-oxoglutarate aminotransferase, EC 2.6.1.11
   2-Oxoglutarate + N-Acetylornithine <=> L-Glutamate + 2-Acetamido-5-oxopentanoate  (cytosol)
   Genes: NZ_CP083761_1_2550 or NZ_CP083761_1_500

6. L-Citrulline:L-aspartate ligase (AMP-forming), EC 6.3.4.5
   ATP + L-Aspartate + Citrulline => PPi + 2 H+ + AMP + L-Argininosuccinate  (cytosol)
   Genes: NZ_CP083761_1_4819

7. 2-(Nomega-L-arginino)succinate arginine-lyase (fumarate-forming), EC 4.3.2.1
   L-Argininosuccinate <=> Fumarate + L-Arginine  (cytosol)
   Genes: NZ_CP083761_1_2014

8. rxn07456, EC 6.3.5.5
   NH3 + 2 ATP + H2CO3 => Phosphate + 2 H+ + 2 ADP + Carbamoylphosphate  (cytosol)
   Genes: NZ_CP083761_1_1087 and NZ_CP083761_1_1668

Subsystem: L-arginine biosynthesis III (via N-acetyl-L-citrulline)